Reactions with no subsystem in an organism or community that the file does not name (part 62 of 106)
Subsystem of modelKMX_Inulinase (edkerk/pcSecYeastSpecies), a genome-scale metabolic model of an organism or community that the file does not name. It holds 17131 reactions and 738 genes.

13946. r_KLMA_60032_subunit_degradation
   390 ATP + 390 H2O + KLMA 60032 subunit → 390 H+ + 390 ADP + 390 phosphate + 19 L-glycine + 31 L-serine + 16 L-glutamate + 12 L-glutamine + 21 L-aspartate + 20 L-alanine + 11 L-asparagine + 14 L-arginine + 10 L-threonine + 4 L-cysteine + 4 L-tryptophan + 7 L-methionine + 28 L-leucine + 20 L-valine + 24 L-isoleucine + 20 L-lysine + 17 L-proline + 8 L-histidine + 10 L-phenylalanine + 5 L-tyrosine  (cytoplasm)

13947. KLMA_60036 signal peptide recognition
   KLMA 60036 peptide → KLMA 60036 translocate 1  (cytoplasm)

13948. KLMA_60036 signal peptide recognition
   KLMA 60036 translocate 1 → KLMA 60036 translocate 2  (cytoplasm)

13949. Biding of KLMA_60036-SRPC-SRC to the translocator SEC61C SRCPC and SRC dissociation
   2 H2O + 2 GTP + KLMA 60036 translocate 2 → H+ + 2 phosphate + 2 GDP + KLMA 60036 translocate 3  (cytoplasm)

13950. Biding of KLMA_60036-SRPC-SRC to the translocator SEC61C alternative SRCPC and SRC dissociation
   2 H2O + 2 GTP + KLMA 60036 translocate 2 → H+ + 2 phosphate + 2 GDP + KLMA 60036 translocate 3  (cytoplasm)

13951. KLMA_60037_Post_translation_PSTB_sec_Sgt2_Get4_Get5_complex
   KLMA 60037 peptide → KLMA 60037 translocate 1  (cytoplasm)

13952. KLMA_60037_Post_translation_PSTB_sec_Get3_complex
   ATP + H2O + KLMA 60037 translocate 1 → H+ + ADP + phosphate + KLMA 60037 translocate 2  (cytoplasm)

13953. KLMA_60040 signal peptide recognition
   KLMA 60040 peptide → KLMA 60040 translocate 1  (cytoplasm)

13954. KLMA_60040 signal peptide recognition
   KLMA 60040 translocate 1 → KLMA 60040 translocate 2  (cytoplasm)

13955. Biding of KLMA_60040-SRPC-SRC to the translocator SEC61C SRCPC and SRC dissociation
   2 H2O + 2 GTP + KLMA 60040 translocate 2 → H+ + 2 phosphate + 2 GDP + KLMA 60040 translocate 3  (cytoplasm)

13956. Biding of KLMA_60040-SRPC-SRC to the translocator SEC61C alternative SRCPC and SRC dissociation
   2 H2O + 2 GTP + KLMA 60040 translocate 2 → H+ + 2 phosphate + 2 GDP + KLMA 60040 translocate 3  (cytoplasm)

13957. KLMA_60041 signal peptide recognition
   KLMA 60041 peptide → KLMA 60041 translocate 1  (cytoplasm)

13958. KLMA_60041 signal peptide recognition
   KLMA 60041 translocate 1 → KLMA 60041 translocate 2  (cytoplasm)

13959. Biding of KLMA_60041-SRPC-SRC to the translocator SEC61C SRCPC and SRC dissociation
   2 H2O + 2 GTP + KLMA 60041 translocate 2 → H+ + 2 phosphate + 2 GDP + KLMA 60041 translocate 3  (cytoplasm)

13960. Biding of KLMA_60041-SRPC-SRC to the translocator SEC61C alternative SRCPC and SRC dissociation
   2 H2O + 2 GTP + KLMA 60041 translocate 2 → H+ + 2 phosphate + 2 GDP + KLMA 60041 translocate 3  (cytoplasm)

13961. KLMA_60055 signal peptide recognition
   KLMA 60055 peptide → KLMA 60055 translocate 1  (cytoplasm)

13962. KLMA_60055 signal peptide recognition
   KLMA 60055 translocate 1 → KLMA 60055 translocate 2  (cytoplasm)

13963. Biding of KLMA_60055-SRPC-SRC to the translocator SEC61C SRCPC and SRC dissociation
   2 H2O + 2 GTP + KLMA 60055 translocate 2 → H+ + 2 phosphate + 2 GDP + KLMA 60055 translocate 3  (cytoplasm)

13964. Biding of KLMA_60055-SRPC-SRC to the translocator SEC61C alternative SRCPC and SRC dissociation
   2 H2O + 2 GTP + KLMA 60055 translocate 2 → H+ + 2 phosphate + 2 GDP + KLMA 60055 translocate 3  (cytoplasm)

13965. KLMA_60067_Post_translation_PSTA_sec_RAC_complex
   KLMA 60067 peptide → KLMA 60067 translocate 1  (cytoplasm)

13966. KLMA_60067_Post_translation_PSTA_sec_Ssa1_Ydj1_Snl1_complex
   ATP + H2O + KLMA 60067 translocate 1 → H+ + ADP + phosphate + KLMA 60067 translocate 2  (cytoplasm)

13967. KLMA_60067_Post_translation_PSTA_sec_SEC61SEC63C_complex
   KLMA 60067 translocate 2 → KLMA 60067 translocate 3  (cytoplasm)

13968. KLMA_60070 signal peptide recognition
   KLMA 60070 peptide → KLMA 60070 translocate 1  (cytoplasm)

13969. KLMA_60070 signal peptide recognition
   KLMA 60070 translocate 1 → KLMA 60070 translocate 2  (cytoplasm)

13970. Biding of KLMA_60070-SRPC-SRC to the translocator SEC61C SRCPC and SRC dissociation
   2 H2O + 2 GTP + KLMA 60070 translocate 2 → H+ + 2 phosphate + 2 GDP + KLMA 60070 translocate 3  (cytoplasm)

13971. Biding of KLMA_60070-SRPC-SRC to the translocator SEC61C alternative SRCPC and SRC dissociation
   2 H2O + 2 GTP + KLMA 60070 translocate 2 → H+ + 2 phosphate + 2 GDP + KLMA 60070 translocate 3  (cytoplasm)

13972. KLMA_60074_Post_translation_PSTA_sec_RAC_complex
   KLMA 60074 peptide → KLMA 60074 translocate 1  (cytoplasm)

13973. KLMA_60074_Post_translation_PSTA_sec_Ssa1_Ydj1_Snl1_complex
   ATP + H2O + KLMA 60074 translocate 1 → H+ + ADP + phosphate + KLMA 60074 translocate 2  (cytoplasm)

13974. KLMA_60074_Post_translation_PSTA_sec_SEC61SEC63C_complex
   KLMA 60074 translocate 2 → KLMA 60074 translocate 3  (cytoplasm)

13975. KLMA_60075 folding into c
   KLMA 60075 peptide → KLMA 60075 folding  (cytoplasm)

13976. KLMA_60075 Misfolding
   KLMA 60075 folding → KLMA 60075 misfolding  (cytoplasm)

13977. KLMA_60075 Misfolding
   KLMA 60075 misfolding → KLMA 60075 subunit  (cytoplasm)

13978. r_KLMA_60075_subunit_degradation
   733 ATP + 733 H2O + KLMA 60075 subunit → 733 H+ + 733 ADP + 733 phosphate + 42 L-glycine + 36 L-serine + 34 L-glutamate + 22 L-glutamine + 28 L-aspartate + 44 L-alanine + 26 L-asparagine + 17 L-arginine + 40 L-threonine + 5 L-cysteine + 7 L-tryptophan + 11 L-methionine + 57 L-leucine + 46 L-valine + 34 L-isoleucine + 36 L-lysine + 28 L-proline + 12 L-histidine + 23 L-phenylalanine + 17 L-tyrosine  (cytoplasm)

13979. KLMA_60077_Post_translation_PSTA_sec_RAC_complex
   KLMA 60077 peptide → KLMA 60077 translocate 1  (cytoplasm)

13980. KLMA_60077_Post_translation_PSTA_sec_Ssa1_Ydj1_Snl1_complex
   ATP + H2O + KLMA 60077 translocate 1 → H+ + ADP + phosphate + KLMA 60077 translocate 2  (cytoplasm)

13981. KLMA_60077_Post_translation_PSTA_sec_SEC61SEC63C_complex
   KLMA 60077 translocate 2 → KLMA 60077 translocate 3  (cytoplasm)

13982. KLMA_60078 folding into c
   KLMA 60078 peptide → KLMA 60078 folding  (cytoplasm)

13983. KLMA_60078 Misfolding
   KLMA 60078 folding → KLMA 60078 misfolding  (cytoplasm)

13984. KLMA_60078 Misfolding
   KLMA 60078 misfolding → KLMA 60078 subunit  (cytoplasm)

13985. r_KLMA_60078_subunit_degradation
   399 ATP + 399 H2O + KLMA 60078 subunit → 399 H+ + 399 ADP + 399 phosphate + 25 L-glycine + 9 L-serine + 24 L-glutamate + 19 L-glutamine + 19 L-aspartate + 30 L-alanine + 10 L-asparagine + 7 L-arginine + 16 L-threonine + 5 L-cysteine + 2 L-tryptophan + 8 L-methionine + 32 L-leucine + 27 L-valine + 19 L-isoleucine + 26 L-lysine + 9 L-proline + 3 L-histidine + 9 L-phenylalanine + 9 L-tyrosine  (cytoplasm)

13986. KLMA_60082 folding into c
   KLMA 60082 peptide → KLMA 60082 folding  (cytoplasm)

13987. KLMA_60082 Misfolding
   KLMA 60082 folding → KLMA 60082 misfolding  (cytoplasm)

13988. KLMA_60082 Misfolding
   KLMA 60082 misfolding → KLMA 60082 subunit  (cytoplasm)

13989. r_KLMA_60082_subunit_degradation
   269 ATP + 269 H2O + KLMA 60082 subunit → 269 H+ + 269 ADP + 269 phosphate + 16 L-glycine + 12 L-serine + 15 L-glutamate + 4 L-glutamine + 11 L-aspartate + 19 L-alanine + 9 L-asparagine + 12 L-arginine + 10 L-threonine + 8 L-cysteine + 2 L-tryptophan + 10 L-methionine + 19 L-leucine + 10 L-valine + 17 L-isoleucine + 8 L-lysine + 10 L-proline + 4 L-histidine + 4 L-phenylalanine + 8 L-tyrosine  (cytoplasm)

13990. KLMA_60087 folding into c
   KLMA 60087 peptide → KLMA 60087 folding  (cytoplasm)

13991. KLMA_60087 Misfolding
   KLMA 60087 folding → KLMA 60087 misfolding  (cytoplasm)

13992. KLMA_60087 Misfolding
   KLMA 60087 misfolding → KLMA 60087 subunit  (cytoplasm)

13993. r_KLMA_60087_subunit_degradation
   1232 ATP + 1232 H2O + KLMA 60087 subunit → 1232 H+ + 1232 ADP + 1232 phosphate + 84 L-glycine + 51 L-serine + 68 L-glutamate + 24 L-glutamine + 53 L-aspartate + 91 L-alanine + 43 L-asparagine + 42 L-arginine + 51 L-threonine + 9 L-cysteine + 3 L-tryptophan + 21 L-methionine + 76 L-leucine + 73 L-valine + 73 L-isoleucine + 68 L-lysine + 47 L-proline + 19 L-histidine + 36 L-phenylalanine + 17 L-tyrosine  (cytoplasm)

13994. KLMA_60104_Post_translation_PSTA_sec_RAC_complex
   KLMA 60104 peptide → KLMA 60104 translocate 1  (cytoplasm)

13995. KLMA_60104_Post_translation_PSTA_sec_Ssa1_Ydj1_Snl1_complex
   ATP + H2O + KLMA 60104 translocate 1 → H+ + ADP + phosphate + KLMA 60104 translocate 2  (cytoplasm)

13996. KLMA_60104_Post_translation_PSTA_sec_SEC61SEC63C_complex
   KLMA 60104 translocate 2 → KLMA 60104 translocate 3  (cytoplasm)

13997. KLMA_60113 signal peptide recognition
   KLMA 60113 peptide → KLMA 60113 translocate 1  (cytoplasm)

13998. KLMA_60113 signal peptide recognition
   KLMA 60113 translocate 1 → KLMA 60113 translocate 2  (cytoplasm)

13999. Biding of KLMA_60113-SRPC-SRC to the translocator SEC61C SRCPC and SRC dissociation
   2 H2O + 2 GTP + KLMA 60113 translocate 2 → H+ + 2 phosphate + 2 GDP + KLMA 60113 translocate 3  (cytoplasm)

14000. Biding of KLMA_60113-SRPC-SRC to the translocator SEC61C alternative SRCPC and SRC dissociation
   2 H2O + 2 GTP + KLMA 60113 translocate 2 → H+ + 2 phosphate + 2 GDP + KLMA 60113 translocate 3  (cytoplasm)

14001. KLMA_60125 folding into c
   KLMA 60125 peptide → KLMA 60125 folding  (cytoplasm)

14002. KLMA_60125 Misfolding
   KLMA 60125 folding → KLMA 60125 misfolding  (cytoplasm)

14003. KLMA_60125 Misfolding
   KLMA 60125 misfolding → KLMA 60125 subunit  (cytoplasm)

14004. r_KLMA_60125_subunit_degradation
   647 ATP + 647 H2O + KLMA 60125 subunit → 647 H+ + 647 ADP + 647 phosphate + 39 L-glycine + 24 L-serine + 35 L-glutamate + 14 L-glutamine + 20 L-aspartate + 58 L-alanine + 21 L-asparagine + 18 L-arginine + 41 L-threonine + 10 L-cysteine + 4 L-tryptophan + 12 L-methionine + 37 L-leucine + 43 L-valine + 26 L-isoleucine + 32 L-lysine + 23 L-proline + 5 L-histidine + 22 L-phenylalanine + 15 L-tyrosine  (cytoplasm)

14005. KLMA_60130 folding into c
   KLMA 60130 peptide → KLMA 60130 folding  (cytoplasm)

14006. KLMA_60130 Misfolding
   KLMA 60130 folding → KLMA 60130 misfolding  (cytoplasm)

14007. KLMA_60130 Misfolding
   KLMA 60130 misfolding → KLMA 60130 subunit  (cytoplasm)

14008. r_KLMA_60130_subunit_degradation
   287 ATP + 287 H2O + KLMA 60130 subunit → 287 H+ + 287 ADP + 287 phosphate + 21 L-glycine + 10 L-serine + 8 L-glutamate + 19 L-glutamine + 12 L-aspartate + 20 L-alanine + 12 L-asparagine + 9 L-arginine + 12 L-threonine + 4 L-cysteine + 4 L-tryptophan + 4 L-methionine + 22 L-leucine + 21 L-valine + 13 L-isoleucine + 8 L-lysine + 8 L-proline + 7 L-histidine + 6 L-phenylalanine + 2 L-tyrosine  (cytoplasm)

14009. KLMA_60131 folding into c
   KLMA 60131 peptide → KLMA 60131 folding  (cytoplasm)

14010. KLMA_60131 Misfolding
   KLMA 60131 folding → KLMA 60131 misfolding  (cytoplasm)

14011. KLMA_60131 Misfolding
   KLMA 60131 misfolding → KLMA 60131 subunit  (cytoplasm)

14012. r_KLMA_60131_subunit_degradation
   373 ATP + 373 H2O + KLMA 60131 subunit → 373 H+ + 373 ADP + 373 phosphate + 16 L-glycine + 10 L-serine + 23 L-glutamate + 7 L-glutamine + 22 L-aspartate + 25 L-alanine + 16 L-asparagine + 7 L-arginine + 16 L-threonine + 2 L-cysteine + 6 L-tryptophan + 4 L-methionine + 20 L-leucine + 19 L-valine + 22 L-isoleucine + 28 L-lysine + 18 L-proline + 7 L-histidine + 11 L-phenylalanine + 9 L-tyrosine  (cytoplasm)

14013. KLMA_60162 folding into c
   KLMA 60162 peptide → KLMA 60162 folding  (cytoplasm)

14014. KLMA_60162 Misfolding
   KLMA 60162 folding → KLMA 60162 misfolding  (cytoplasm)

14015. KLMA_60162 Misfolding
   KLMA 60162 misfolding → KLMA 60162 subunit  (cytoplasm)

14016. r_KLMA_60162_subunit_degradation
   692 ATP + 692 H2O + KLMA 60162 subunit → 692 H+ + 692 ADP + 692 phosphate + 33 L-glycine + 47 L-serine + 37 L-glutamate + 9 L-glutamine + 71 L-aspartate + 27 L-alanine + 25 L-asparagine + 20 L-arginine + 31 L-threonine + 4 L-cysteine + 6 L-tryptophan + 16 L-methionine + 36 L-leucine + 40 L-valine + 30 L-isoleucine + 37 L-lysine + 28 L-proline + 17 L-histidine + 11 L-phenylalanine + 9 L-tyrosine  (cytoplasm)

14017. KLMA_60164_Post_translation_PSTA_sec_RAC_complex
   KLMA 60164 peptide → KLMA 60164 translocate 1  (cytoplasm)

14018. KLMA_60164_Post_translation_PSTA_sec_Ssa1_Ydj1_Snl1_complex
   ATP + H2O + KLMA 60164 translocate 1 → H+ + ADP + phosphate + KLMA 60164 translocate 2  (cytoplasm)

14019. KLMA_60164_Post_translation_PSTA_sec_SEC61SEC63C_complex
   KLMA 60164 translocate 2 → KLMA 60164 translocate 3  (cytoplasm)

14020. KLMA_60176 folding into c
   KLMA 60176 peptide → KLMA 60176 folding  (cytoplasm)

14021. KLMA_60176 Misfolding
   KLMA 60176 folding → KLMA 60176 misfolding  (cytoplasm)

14022. KLMA_60176 Misfolding
   KLMA 60176 misfolding → KLMA 60176 subunit  (cytoplasm)

14023. r_KLMA_60176_subunit_degradation
   507 ATP + 507 H2O + KLMA 60176 subunit → 507 H+ + 507 ADP + 507 phosphate + 23 L-glycine + 25 L-serine + 25 L-glutamate + 17 L-glutamine + 29 L-aspartate + 26 L-alanine + 8 L-asparagine + 26 L-arginine + 20 L-threonine + L-cysteine + 4 L-tryptophan + 2 L-methionine + 34 L-leucine + 25 L-valine + 16 L-isoleucine + 22 L-lysine + 30 L-proline + 20 L-histidine + 21 L-phenylalanine + 17 L-tyrosine  (cytoplasm)

14024. KLMA_60180 signal peptide recognition
   KLMA 60180 peptide → KLMA 60180 translocate 1  (cytoplasm)

14025. KLMA_60180 signal peptide recognition
   KLMA 60180 translocate 1 → KLMA 60180 translocate 2  (cytoplasm)

14026. Biding of KLMA_60180-SRPC-SRC to the translocator SEC61C SRCPC and SRC dissociation
   2 H2O + 2 GTP + KLMA 60180 translocate 2 → H+ + 2 phosphate + 2 GDP + KLMA 60180 translocate 3  (cytoplasm)

14027. Biding of KLMA_60180-SRPC-SRC to the translocator SEC61C alternative SRCPC and SRC dissociation
   2 H2O + 2 GTP + KLMA 60180 translocate 2 → H+ + 2 phosphate + 2 GDP + KLMA 60180 translocate 3  (cytoplasm)

14028. KLMA_60181_Post_translation_PSTA_sec_RAC_complex
   KLMA 60181 peptide → KLMA 60181 translocate 1  (cytoplasm)

14029. KLMA_60181_Post_translation_PSTA_sec_Ssa1_Ydj1_Snl1_complex
   ATP + H2O + KLMA 60181 translocate 1 → H+ + ADP + phosphate + KLMA 60181 translocate 2  (cytoplasm)

14030. KLMA_60181_Post_translation_PSTA_sec_SEC61SEC63C_complex
   KLMA 60181 translocate 2 → KLMA 60181 translocate 3  (cytoplasm)

14031. KLMA_60187 signal peptide recognition
   KLMA 60187 peptide → KLMA 60187 translocate 1  (cytoplasm)

14032. KLMA_60187 signal peptide recognition
   KLMA 60187 translocate 1 → KLMA 60187 translocate 2  (cytoplasm)

14033. Biding of KLMA_60187-SRPC-SRC to the translocator SEC61C SRCPC and SRC dissociation
   2 H2O + 2 GTP + KLMA 60187 translocate 2 → H+ + 2 phosphate + 2 GDP + KLMA 60187 translocate 3  (cytoplasm)

14034. Biding of KLMA_60187-SRPC-SRC to the translocator SEC61C alternative SRCPC and SRC dissociation
   2 H2O + 2 GTP + KLMA 60187 translocate 2 → H+ + 2 phosphate + 2 GDP + KLMA 60187 translocate 3  (cytoplasm)

14035. KLMA_60192_Post_translation_PSTA_sec_RAC_complex
   KLMA 60192 peptide → KLMA 60192 translocate 1  (cytoplasm)

14036. KLMA_60192_Post_translation_PSTA_sec_Ssa1_Ydj1_Snl1_complex
   ATP + H2O + KLMA 60192 translocate 1 → H+ + ADP + phosphate + KLMA 60192 translocate 2  (cytoplasm)

14037. KLMA_60192_Post_translation_PSTA_sec_SEC61SEC63C_complex
   KLMA 60192 translocate 2 → KLMA 60192 translocate 3  (cytoplasm)

14038. KLMA_60198 signal peptide recognition
   KLMA 60198 peptide → KLMA 60198 translocate 1  (cytoplasm)

14039. KLMA_60198 signal peptide recognition
   KLMA 60198 translocate 1 → KLMA 60198 translocate 2  (cytoplasm)

14040. Biding of KLMA_60198-SRPC-SRC to the translocator SEC61C SRCPC and SRC dissociation
   2 H2O + 2 GTP + KLMA 60198 translocate 2 → H+ + 2 phosphate + 2 GDP + KLMA 60198 translocate 3  (cytoplasm)

14041. Biding of KLMA_60198-SRPC-SRC to the translocator SEC61C alternative SRCPC and SRC dissociation
   2 H2O + 2 GTP + KLMA 60198 translocate 2 → H+ + 2 phosphate + 2 GDP + KLMA 60198 translocate 3  (cytoplasm)

14042. KLMA_60206 folding into c
   KLMA 60206 peptide → KLMA 60206 folding  (cytoplasm)

14043. KLMA_60206 Misfolding
   KLMA 60206 folding → KLMA 60206 misfolding  (cytoplasm)

14044. KLMA_60206 Misfolding
   KLMA 60206 misfolding → KLMA 60206 subunit  (cytoplasm)

14045. r_KLMA_60206_subunit_degradation
   188 ATP + 188 H2O + KLMA 60206 subunit → 188 H+ + 188 ADP + 188 phosphate + 9 L-glycine + 10 L-serine + 8 L-glutamate + 3 L-glutamine + 8 L-aspartate + 8 L-alanine + 7 L-asparagine + 6 L-arginine + 12 L-threonine + 2 L-cysteine + 2 L-tryptophan + 3 L-methionine + 13 L-leucine + 10 L-valine + 7 L-isoleucine + 11 L-lysine + 8 L-proline + 4 L-histidine + 8 L-phenylalanine + 7 L-tyrosine  (cytoplasm)

14046. KLMA_60219 folding into c
   KLMA 60219 peptide → KLMA 60219 folding  (cytoplasm)

14047. KLMA_60219 Misfolding
   KLMA 60219 folding → KLMA 60219 misfolding  (cytoplasm)

14048. KLMA_60219 Misfolding
   KLMA 60219 misfolding → KLMA 60219 subunit  (cytoplasm)

14049. r_KLMA_60219_subunit_degradation
   651 ATP + 651 H2O + KLMA 60219 subunit → 651 H+ + 651 ADP + 651 phosphate + 35 L-glycine + 23 L-serine + 28 L-glutamate + 11 L-glutamine + 33 L-aspartate + 40 L-alanine + 28 L-asparagine + 23 L-arginine + 42 L-threonine + 6 L-cysteine + 2 L-tryptophan + 14 L-methionine + 38 L-leucine + 47 L-valine + 37 L-isoleucine + 35 L-lysine + 25 L-proline + 6 L-histidine + 14 L-phenylalanine + 15 L-tyrosine  (cytoplasm)

14050. KLMA_60221_Post_translation_PSTA_sec_RAC_complex
   KLMA 60221 peptide → KLMA 60221 translocate 1  (cytoplasm)

14051. KLMA_60221_Post_translation_PSTA_sec_Ssa1_Ydj1_Snl1_complex
   ATP + H2O + KLMA 60221 translocate 1 → H+ + ADP + phosphate + KLMA 60221 translocate 2  (cytoplasm)

14052. KLMA_60221_Post_translation_PSTA_sec_SEC61SEC63C_complex
   KLMA 60221 translocate 2 → KLMA 60221 translocate 3  (cytoplasm)

14053. KLMA_60222 folding into c
   KLMA 60222 peptide → KLMA 60222 folding  (cytoplasm)

14054. KLMA_60222 Misfolding
   KLMA 60222 folding → KLMA 60222 misfolding  (cytoplasm)

14055. KLMA_60222 Misfolding
   KLMA 60222 misfolding → KLMA 60222 subunit  (cytoplasm)

14056. r_KLMA_60222_subunit_degradation
   564 ATP + 564 H2O + KLMA 60222 subunit → 564 H+ + 564 ADP + 564 phosphate + 22 L-glycine + 21 L-serine + 27 L-glutamate + 13 L-glutamine + 26 L-aspartate + 31 L-alanine + 19 L-asparagine + 10 L-arginine + 29 L-threonine + 13 L-cysteine + 2 L-tryptophan + 6 L-methionine + 40 L-leucine + 30 L-valine + 22 L-isoleucine + 35 L-lysine + 20 L-proline + 16 L-histidine + 30 L-phenylalanine + 23 L-tyrosine  (cytoplasm)

14057. KLMA_60227 folding into c
   KLMA 60227 peptide → KLMA 60227 folding  (cytoplasm)

14058. KLMA_60227 Misfolding
   KLMA 60227 folding → KLMA 60227 misfolding  (cytoplasm)

14059. KLMA_60227 Misfolding
   KLMA 60227 misfolding → KLMA 60227 subunit  (cytoplasm)

14060. r_KLMA_60227_subunit_degradation
   1436 ATP + 1436 H2O + KLMA 60227 subunit → 1436 H+ + 1436 ADP + 1436 phosphate + 58 L-glycine + 117 L-serine + 67 L-glutamate + 38 L-glutamine + 63 L-aspartate + 68 L-alanine + 58 L-asparagine + 50 L-arginine + 65 L-threonine + 9 L-cysteine + 11 L-tryptophan + 25 L-methionine + 94 L-leucine + 55 L-valine + 64 L-isoleucine + 83 L-lysine + 64 L-proline + 29 L-histidine + 52 L-phenylalanine + 36 L-tyrosine  (cytoplasm)

14061. KLMA_60256 signal peptide recognition
   KLMA 60256 peptide → KLMA 60256 translocate 1  (cytoplasm)

14062. KLMA_60256 signal peptide recognition
   KLMA 60256 translocate 1 → KLMA 60256 translocate 2  (cytoplasm)

14063. Biding of KLMA_60256-SRPC-SRC to the translocator SEC61C SRCPC and SRC dissociation
   2 H2O + 2 GTP + KLMA 60256 translocate 2 → H+ + 2 phosphate + 2 GDP + KLMA 60256 translocate 3  (cytoplasm)

14064. Biding of KLMA_60256-SRPC-SRC to the translocator SEC61C alternative SRCPC and SRC dissociation
   2 H2O + 2 GTP + KLMA 60256 translocate 2 → H+ + 2 phosphate + 2 GDP + KLMA 60256 translocate 3  (cytoplasm)

14065. KLMA_60260 folding into c
   KLMA 60260 peptide → KLMA 60260 folding  (cytoplasm)

14066. KLMA_60260 Misfolding
   KLMA 60260 folding → KLMA 60260 misfolding  (cytoplasm)

14067. KLMA_60260 Misfolding
   KLMA 60260 misfolding → KLMA 60260 subunit  (cytoplasm)

14068. r_KLMA_60260_subunit_degradation
   564 ATP + 564 H2O + KLMA 60260 subunit → 564 H+ + 564 ADP + 564 phosphate + 20 L-glycine + 49 L-serine + 22 L-glutamate + 18 L-glutamine + 23 L-aspartate + 11 L-alanine + 23 L-asparagine + 22 L-arginine + 22 L-threonine + 8 L-cysteine + 6 L-tryptophan + 12 L-methionine + 47 L-leucine + 20 L-valine + 32 L-isoleucine + 33 L-lysine + 15 L-proline + 11 L-histidine + 23 L-phenylalanine + 18 L-tyrosine  (cytoplasm)

14069. KLMA_60261 folding into c
   KLMA 60261 peptide → KLMA 60261 folding  (cytoplasm)

14070. KLMA_60261 Misfolding
   KLMA 60261 folding → KLMA 60261 misfolding  (cytoplasm)

14071. KLMA_60261 Misfolding
   KLMA 60261 misfolding → KLMA 60261 subunit  (cytoplasm)

14072. r_KLMA_60261_subunit_degradation
   309 ATP + 309 H2O + KLMA 60261 subunit → 309 H+ + 309 ADP + 309 phosphate + 10 L-glycine + 14 L-serine + 20 L-glutamate + L-glutamine + 24 L-aspartate + 17 L-alanine + 10 L-asparagine + 12 L-arginine + 13 L-threonine + 3 L-cysteine + 3 L-tryptophan + 4 L-methionine + 22 L-leucine + 14 L-valine + 20 L-isoleucine + 17 L-lysine + 7 L-proline + 6 L-histidine + 13 L-phenylalanine + 9 L-tyrosine  (cytoplasm)

14073. KLMA_60263 signal peptide recognition
   KLMA 60263 peptide → KLMA 60263 translocate 1  (cytoplasm)

14074. KLMA_60263 signal peptide recognition
   KLMA 60263 translocate 1 → KLMA 60263 translocate 2  (cytoplasm)

14075. Biding of KLMA_60263-SRPC-SRC to the translocator SEC61C SRCPC and SRC dissociation
   2 H2O + 2 GTP + KLMA 60263 translocate 2 → H+ + 2 phosphate + 2 GDP + KLMA 60263 translocate 3  (cytoplasm)

14076. Biding of KLMA_60263-SRPC-SRC to the translocator SEC61C alternative SRCPC and SRC dissociation
   2 H2O + 2 GTP + KLMA 60263 translocate 2 → H+ + 2 phosphate + 2 GDP + KLMA 60263 translocate 3  (cytoplasm)

14077. KLMA_60275_Post_translation_PSTA_sec_RAC_complex
   KLMA 60275 peptide → KLMA 60275 translocate 1  (cytoplasm)

14078. KLMA_60275_Post_translation_PSTA_sec_Ssa1_Ydj1_Snl1_complex
   ATP + H2O + KLMA 60275 translocate 1 → H+ + ADP + phosphate + KLMA 60275 translocate 2  (cytoplasm)

14079. KLMA_60275_Post_translation_PSTA_sec_SEC61SEC63C_complex
   KLMA 60275 translocate 2 → KLMA 60275 translocate 3  (cytoplasm)

14080. KLMA_60279 folding into c
   KLMA 60279 peptide → KLMA 60279 folding  (cytoplasm)

14081. KLMA_60279 Misfolding
   KLMA 60279 folding → KLMA 60279 misfolding  (cytoplasm)

14082. KLMA_60279 Misfolding
   KLMA 60279 misfolding → KLMA 60279 subunit  (cytoplasm)

14083. r_KLMA_60279_subunit_degradation
   471 ATP + 471 H2O + KLMA 60279 subunit → 471 H+ + 471 ADP + 471 phosphate + 31 L-glycine + 29 L-serine + 22 L-glutamate + 12 L-glutamine + 26 L-aspartate + 26 L-alanine + 23 L-asparagine + 12 L-arginine + 23 L-threonine + 5 L-cysteine + 3 L-tryptophan + 4 L-methionine + 27 L-leucine + 33 L-valine + 27 L-isoleucine + 22 L-lysine + 11 L-proline + 7 L-histidine + 13 L-phenylalanine + 8 L-tyrosine  (cytoplasm)

14084. KLMA_60281_Post_translation_PSTB_sec_Sgt2_Get4_Get5_complex
   KLMA 60281 peptide → KLMA 60281 translocate 1  (cytoplasm)

14085. KLMA_60281_Post_translation_PSTB_sec_Get3_complex
   ATP + H2O + KLMA 60281 translocate 1 → H+ + ADP + phosphate + KLMA 60281 translocate 2  (cytoplasm)

14086. KLMA_60282 folding into c
   KLMA 60282 peptide → KLMA 60282 folding  (cytoplasm)

14087. KLMA_60282 Misfolding
   KLMA 60282 folding → KLMA 60282 misfolding  (cytoplasm)

14088. KLMA_60282 Misfolding
   KLMA 60282 misfolding → KLMA 60282 subunit  (cytoplasm)

14089. r_KLMA_60282_subunit_degradation
   772 ATP + 772 H2O + KLMA 60282 subunit → 772 H+ + 772 ADP + 772 phosphate + 36 L-glycine + 34 L-serine + 44 L-glutamate + 16 L-glutamine + 42 L-aspartate + 30 L-alanine + 31 L-asparagine + 33 L-arginine + 33 L-threonine + 11 L-cysteine + 6 L-tryptophan + 13 L-methionine + 45 L-leucine + 35 L-valine + 44 L-isoleucine + 51 L-lysine + 36 L-proline + 16 L-histidine + 15 L-phenylalanine + 24 L-tyrosine  (cytoplasm)

14090. KLMA_60286 folding into c
   KLMA 60286 peptide → KLMA 60286 folding  (cytoplasm)

14091. KLMA_60286 Misfolding
   KLMA 60286 folding → KLMA 60286 misfolding  (cytoplasm)

14092. KLMA_60286 Misfolding
   KLMA 60286 misfolding → KLMA 60286 subunit  (cytoplasm)

14093. r_KLMA_60286_subunit_degradation
   531 ATP + 531 H2O + KLMA 60286 subunit → 531 H+ + 531 ADP + 531 phosphate + 28 L-glycine + 38 L-serine + 22 L-glutamate + 15 L-glutamine + 20 L-aspartate + 31 L-alanine + 18 L-asparagine + 15 L-arginine + 28 L-threonine + 8 L-cysteine + 3 L-tryptophan + 7 L-methionine + 28 L-leucine + 31 L-valine + 24 L-isoleucine + 21 L-lysine + 27 L-proline + 8 L-histidine + 23 L-phenylalanine + 15 L-tyrosine  (cytoplasm)

14094. KLMA_60294_Post_translation_PSTA_sec_RAC_complex
   KLMA 60294 peptide → KLMA 60294 translocate 1  (cytoplasm)

14095. KLMA_60294_Post_translation_PSTA_sec_Ssa1_Ydj1_Snl1_complex
   ATP + H2O + KLMA 60294 translocate 1 → H+ + ADP + phosphate + KLMA 60294 translocate 2  (cytoplasm)

14096. KLMA_60294_Post_translation_PSTA_sec_SEC61SEC63C_complex
   KLMA 60294 translocate 2 → KLMA 60294 translocate 3  (cytoplasm)

14097. KLMA_60301 folding into c
   KLMA 60301 peptide → KLMA 60301 folding  (cytoplasm)

14098. KLMA_60301 Misfolding
   KLMA 60301 folding → KLMA 60301 misfolding  (cytoplasm)

14099. KLMA_60301 Misfolding
   KLMA 60301 misfolding → KLMA 60301 subunit  (cytoplasm)

14100. r_KLMA_60301_subunit_degradation
   648 ATP + 648 H2O + KLMA 60301 subunit → 648 H+ + 648 ADP + 648 phosphate + 29 L-glycine + 31 L-serine + 38 L-glutamate + 22 L-glutamine + 40 L-aspartate + 24 L-alanine + 20 L-asparagine + 18 L-arginine + 30 L-threonine + L-cysteine + 6 L-tryptophan + 16 L-methionine + 45 L-leucine + 28 L-valine + 30 L-isoleucine + 49 L-lysine + 19 L-proline + 12 L-histidine + 27 L-phenylalanine + 15 L-tyrosine  (cytoplasm)

14101. KLMA_60317 folding into c
   KLMA 60317 peptide → KLMA 60317 folding  (cytoplasm)

14102. KLMA_60317 Misfolding
   KLMA 60317 folding → KLMA 60317 misfolding  (cytoplasm)

14103. KLMA_60317 Misfolding
   KLMA 60317 misfolding → KLMA 60317 subunit  (cytoplasm)

14104. r_KLMA_60317_subunit_degradation
   652 ATP + 652 H2O + KLMA 60317 subunit → 652 H+ + 652 ADP + 652 phosphate + 32 L-glycine + 41 L-serine + 27 L-glutamate + 15 L-glutamine + 31 L-aspartate + 23 L-alanine + 36 L-asparagine + 25 L-arginine + 29 L-threonine + 5 L-cysteine + 3 L-tryptophan + 10 L-methionine + 54 L-leucine + 39 L-valine + 34 L-isoleucine + 33 L-lysine + 18 L-proline + 17 L-histidine + 21 L-phenylalanine + 10 L-tyrosine  (cytoplasm)

14105. KLMA_60320 folding into c
   KLMA 60320 peptide → KLMA 60320 folding  (cytoplasm)

14106. KLMA_60320 Misfolding
   KLMA 60320 folding → KLMA 60320 misfolding  (cytoplasm)

14107. KLMA_60320 Misfolding
   KLMA 60320 misfolding → KLMA 60320 subunit  (cytoplasm)

14108. r_KLMA_60320_subunit_degradation
   416 ATP + 416 H2O + KLMA 60320 subunit → 416 H+ + 416 ADP + 416 phosphate + 15 L-glycine + 21 L-serine + 16 L-glutamate + 5 L-glutamine + 25 L-aspartate + 33 L-alanine + 17 L-asparagine + 20 L-arginine + 15 L-threonine + 6 L-cysteine + 9 L-methionine + 31 L-leucine + 25 L-valine + 30 L-isoleucine + 22 L-lysine + 11 L-proline + 7 L-histidine + 8 L-phenylalanine + 5 L-tyrosine  (cytoplasm)

14109. KLMA_60323 signal peptide recognition
   KLMA 60323 peptide → KLMA 60323 translocate 1  (cytoplasm)

14110. KLMA_60323 signal peptide recognition
   KLMA 60323 translocate 1 → KLMA 60323 translocate 2  (cytoplasm)

14111. Biding of KLMA_60323-SRPC-SRC to the translocator SEC61C SRCPC and SRC dissociation
   2 H2O + 2 GTP + KLMA 60323 translocate 2 → H+ + 2 phosphate + 2 GDP + KLMA 60323 translocate 3  (cytoplasm)

14112. Biding of KLMA_60323-SRPC-SRC to the translocator SEC61C alternative SRCPC and SRC dissociation
   2 H2O + 2 GTP + KLMA 60323 translocate 2 → H+ + 2 phosphate + 2 GDP + KLMA 60323 translocate 3  (cytoplasm)

14113. KLMA_60327_Post_translation_PSTA_sec_RAC_complex
   KLMA 60327 peptide → KLMA 60327 translocate 1  (cytoplasm)

14114. KLMA_60327_Post_translation_PSTA_sec_Ssa1_Ydj1_Snl1_complex
   ATP + H2O + KLMA 60327 translocate 1 → H+ + ADP + phosphate + KLMA 60327 translocate 2  (cytoplasm)

14115. KLMA_60327_Post_translation_PSTA_sec_SEC61SEC63C_complex
   KLMA 60327 translocate 2 → KLMA 60327 translocate 3  (cytoplasm)

14116. KLMA_60338_Post_translation_PSTA_sec_RAC_complex
   KLMA 60338 peptide → KLMA 60338 translocate 1  (cytoplasm)

14117. KLMA_60338_Post_translation_PSTA_sec_Ssa1_Ydj1_Snl1_complex
   ATP + H2O + KLMA 60338 translocate 1 → H+ + ADP + phosphate + KLMA 60338 translocate 2  (cytoplasm)

14118. KLMA_60338_Post_translation_PSTA_sec_SEC61SEC63C_complex
   KLMA 60338 translocate 2 → KLMA 60338 translocate 3  (cytoplasm)

14119. KLMA_60361 signal peptide recognition
   KLMA 60361 peptide → KLMA 60361 translocate 1  (cytoplasm)

14120. KLMA_60361 signal peptide recognition
   KLMA 60361 translocate 1 → KLMA 60361 translocate 2  (cytoplasm)

14121. Biding of KLMA_60361-SRPC-SRC to the translocator SEC61C SRCPC and SRC dissociation
   2 H2O + 2 GTP + KLMA 60361 translocate 2 → H+ + 2 phosphate + 2 GDP + KLMA 60361 translocate 3  (cytoplasm)

14122. Biding of KLMA_60361-SRPC-SRC to the translocator SEC61C alternative SRCPC and SRC dissociation
   2 H2O + 2 GTP + KLMA 60361 translocate 2 → H+ + 2 phosphate + 2 GDP + KLMA 60361 translocate 3  (cytoplasm)

14123. KLMA_60370 signal peptide recognition
   KLMA 60370 peptide → KLMA 60370 translocate 1  (cytoplasm)

14124. KLMA_60370 signal peptide recognition
   KLMA 60370 translocate 1 → KLMA 60370 translocate 2  (cytoplasm)

14125. Biding of KLMA_60370-SRPC-SRC to the translocator SEC61C SRCPC and SRC dissociation
   2 H2O + 2 GTP + KLMA 60370 translocate 2 → H+ + 2 phosphate + 2 GDP + KLMA 60370 translocate 3  (cytoplasm)

14126. Biding of KLMA_60370-SRPC-SRC to the translocator SEC61C alternative SRCPC and SRC dissociation
   2 H2O + 2 GTP + KLMA 60370 translocate 2 → H+ + 2 phosphate + 2 GDP + KLMA 60370 translocate 3  (cytoplasm)

14127. KLMA_60378 folding into c
   KLMA 60378 peptide → KLMA 60378 folding  (cytoplasm)

14128. KLMA_60378 Misfolding
   KLMA 60378 folding → KLMA 60378 misfolding  (cytoplasm)

14129. KLMA_60378 Misfolding
   KLMA 60378 misfolding → KLMA 60378 subunit  (cytoplasm)

14130. r_KLMA_60378_subunit_degradation
   834 ATP + 834 H2O + KLMA 60378 subunit → 834 H+ + 834 ADP + 834 phosphate + 40 L-glycine + 45 L-serine + 49 L-glutamate + 17 L-glutamine + 47 L-aspartate + 42 L-alanine + 37 L-asparagine + 25 L-arginine + 34 L-threonine + 9 L-cysteine + 13 L-tryptophan + 15 L-methionine + 57 L-leucine + 35 L-valine + 42 L-isoleucine + 39 L-lysine + 36 L-proline + 11 L-histidine + 32 L-phenylalanine + 18 L-tyrosine  (cytoplasm)

14131. KLMA_60382 folding into c
   KLMA 60382 peptide → KLMA 60382 folding  (cytoplasm)

14132. KLMA_60382 Misfolding
   KLMA 60382 folding → KLMA 60382 misfolding  (cytoplasm)

14133. KLMA_60382 Misfolding
   KLMA 60382 misfolding → KLMA 60382 subunit  (cytoplasm)

14134. r_KLMA_60382_subunit_degradation
   236 ATP + 236 H2O + KLMA 60382 subunit → 236 H+ + 236 ADP + 236 phosphate + 12 L-glycine + 13 L-serine + 17 L-glutamate + 6 L-glutamine + 15 L-aspartate + 3 L-alanine + 3 L-asparagine + 11 L-arginine + 11 L-threonine + 5 L-cysteine + 2 L-tryptophan + 5 L-methionine + 11 L-leucine + 12 L-valine + 15 L-isoleucine + 15 L-lysine + 7 L-proline + 6 L-histidine + 10 L-phenylalanine + 4 L-tyrosine  (cytoplasm)

14135. KLMA_60383 folding into c
   KLMA 60383 peptide → KLMA 60383 folding  (cytoplasm)

14136. KLMA_60383 Misfolding
   KLMA 60383 folding → KLMA 60383 misfolding  (cytoplasm)

14137. KLMA_60383 Misfolding
   KLMA 60383 misfolding → KLMA 60383 subunit  (cytoplasm)

14138. r_KLMA_60383_subunit_degradation
   517 ATP + 517 H2O + KLMA 60383 subunit → 517 H+ + 517 ADP + 517 phosphate + 42 L-glycine + 27 L-serine + 19 L-glutamate + 14 L-glutamine + 19 L-aspartate + 55 L-alanine + 18 L-asparagine + 13 L-arginine + 20 L-threonine + 4 L-cysteine + 2 L-tryptophan + 5 L-methionine + 30 L-leucine + 40 L-valine + 22 L-isoleucine + 25 L-lysine + 18 L-proline + 6 L-histidine + 13 L-phenylalanine + 7 L-tyrosine  (cytoplasm)

14139. KLMA_60406 folding into c
   KLMA 60406 peptide → KLMA 60406 folding  (cytoplasm)

14140. KLMA_60406 Misfolding
   KLMA 60406 folding → KLMA 60406 misfolding  (cytoplasm)

14141. KLMA_60406 Misfolding
   KLMA 60406 misfolding → KLMA 60406 subunit  (cytoplasm)

14142. r_KLMA_60406_subunit_degradation
   483 ATP + 483 H2O + KLMA 60406 subunit → 483 H+ + 483 ADP + 483 phosphate + 26 L-glycine + 30 L-serine + 27 L-glutamate + 6 L-glutamine + 24 L-aspartate + 17 L-alanine + 17 L-asparagine + 18 L-arginine + 26 L-threonine + 9 L-cysteine + 3 L-tryptophan + 7 L-methionine + 36 L-leucine + 17 L-valine + 30 L-isoleucine + 21 L-lysine + 15 L-proline + 10 L-histidine + 20 L-phenylalanine + 14 L-tyrosine  (cytoplasm)

14143. KLMA_60412 folding into c
   KLMA 60412 peptide → KLMA 60412 folding  (cytoplasm)

14144. KLMA_60412 Misfolding
   KLMA 60412 folding → KLMA 60412 misfolding  (cytoplasm)

14145. KLMA_60412 Misfolding
   KLMA 60412 misfolding → KLMA 60412 subunit  (cytoplasm)

14146. r_KLMA_60412_subunit_degradation
   630 ATP + 630 H2O + KLMA 60412 subunit → 630 H+ + 630 ADP + 630 phosphate + 41 L-glycine + 22 L-serine + 39 L-glutamate + 13 L-glutamine + 29 L-aspartate + 32 L-alanine + 18 L-asparagine + 15 L-arginine + 33 L-threonine + 4 L-cysteine + 5 L-tryptophan + 15 L-methionine + 46 L-leucine + 34 L-valine + 33 L-isoleucine + 40 L-lysine + 24 L-proline + 10 L-histidine + 16 L-phenylalanine + 17 L-tyrosine  (cytoplasm)

14147. KLMA_60413 folding into c
   KLMA 60413 peptide → KLMA 60413 folding  (cytoplasm)

14148. KLMA_60413 Misfolding
   KLMA 60413 folding → KLMA 60413 misfolding  (cytoplasm)

14149. KLMA_60413 Misfolding
   KLMA 60413 misfolding → KLMA 60413 subunit  (cytoplasm)

14150. r_KLMA_60413_subunit_degradation
   707 ATP + 707 H2O + KLMA 60413 subunit → 707 H+ + 707 ADP + 707 phosphate + 38 L-glycine + 33 L-serine + 35 L-glutamate + 23 L-glutamine + 39 L-aspartate + 21 L-alanine + 25 L-asparagine + 21 L-arginine + 34 L-threonine + 4 L-cysteine + 12 L-tryptophan + 6 L-methionine + 47 L-leucine + 29 L-valine + 30 L-isoleucine + 38 L-lysine + 32 L-proline + 10 L-histidine + 35 L-phenylalanine + 33 L-tyrosine  (cytoplasm)

14151. KLMA_60414 signal peptide recognition
   KLMA 60414 peptide → KLMA 60414 translocate 1  (cytoplasm)

14152. KLMA_60414 signal peptide recognition
   KLMA 60414 translocate 1 → KLMA 60414 translocate 2  (cytoplasm)

14153. Biding of KLMA_60414-SRPC-SRC to the translocator SEC61C SRCPC and SRC dissociation
   2 H2O + 2 GTP + KLMA 60414 translocate 2 → H+ + 2 phosphate + 2 GDP + KLMA 60414 translocate 3  (cytoplasm)

14154. Biding of KLMA_60414-SRPC-SRC to the translocator SEC61C alternative SRCPC and SRC dissociation
   2 H2O + 2 GTP + KLMA 60414 translocate 2 → H+ + 2 phosphate + 2 GDP + KLMA 60414 translocate 3  (cytoplasm)

14155. KLMA_60415 folding into c
   KLMA 60415 peptide → KLMA 60415 folding  (cytoplasm)

14156. KLMA_60415 Misfolding
   KLMA 60415 folding → KLMA 60415 misfolding  (cytoplasm)

14157. KLMA_60415 Misfolding
   KLMA 60415 misfolding → KLMA 60415 subunit  (cytoplasm)

14158. r_KLMA_60415_subunit_degradation
   707 ATP + 707 H2O + KLMA 60415 subunit → 707 H+ + 707 ADP + 707 phosphate + 35 L-glycine + 33 L-serine + 38 L-glutamate + 22 L-glutamine + 38 L-aspartate + 24 L-alanine + 25 L-asparagine + 20 L-arginine + 33 L-threonine + 5 L-cysteine + 11 L-tryptophan + 5 L-methionine + 46 L-leucine + 33 L-valine + 27 L-isoleucine + 40 L-lysine + 31 L-proline + 11 L-histidine + 35 L-phenylalanine + 33 L-tyrosine  (cytoplasm)

14159. KLMA_60417 signal peptide recognition
   KLMA 60417 peptide → KLMA 60417 translocate 1  (cytoplasm)

14160. KLMA_60417 signal peptide recognition
   KLMA 60417 translocate 1 → KLMA 60417 translocate 2  (cytoplasm)

14161. Biding of KLMA_60417-SRPC-SRC to the translocator SEC61C SRCPC and SRC dissociation
   2 H2O + 2 GTP + KLMA 60417 translocate 2 → H+ + 2 phosphate + 2 GDP + KLMA 60417 translocate 3  (cytoplasm)

14162. Biding of KLMA_60417-SRPC-SRC to the translocator SEC61C alternative SRCPC and SRC dissociation
   2 H2O + 2 GTP + KLMA 60417 translocate 2 → H+ + 2 phosphate + 2 GDP + KLMA 60417 translocate 3  (cytoplasm)

14163. KLMA_60419_Post_translation_PSTB_sec_Sgt2_Get4_Get5_complex
   KLMA 60419 peptide → KLMA 60419 translocate 1  (cytoplasm)

14164. KLMA_60419_Post_translation_PSTB_sec_Get3_complex
   ATP + H2O + KLMA 60419 translocate 1 → H+ + ADP + phosphate + KLMA 60419 translocate 2  (cytoplasm)

14165. KLMA_60420_Post_translation_PSTA_sec_RAC_complex
   KLMA 60420 peptide → KLMA 60420 translocate 1  (cytoplasm)

14166. KLMA_60420_Post_translation_PSTA_sec_Ssa1_Ydj1_Snl1_complex
   ATP + H2O + KLMA 60420 translocate 1 → H+ + ADP + phosphate + KLMA 60420 translocate 2  (cytoplasm)

14167. KLMA_60420_Post_translation_PSTA_sec_SEC61SEC63C_complex
   KLMA 60420 translocate 2 → KLMA 60420 translocate 3  (cytoplasm)

14168. KLMA_60423 folding into c
   KLMA 60423 peptide → KLMA 60423 folding  (cytoplasm)

14169. KLMA_60423 Misfolding
   KLMA 60423 folding → KLMA 60423 misfolding  (cytoplasm)

14170. KLMA_60423 Misfolding
   KLMA 60423 misfolding → KLMA 60423 subunit  (cytoplasm)

14171. r_KLMA_60423_subunit_degradation
   689 ATP + 689 H2O + KLMA 60423 subunit → 689 H+ + 689 ADP + 689 phosphate + 31 L-glycine + 29 L-serine + 33 L-glutamate + 13 L-glutamine + 41 L-aspartate + 27 L-alanine + 24 L-asparagine + 22 L-arginine + 37 L-threonine + 8 L-cysteine + 7 L-tryptophan + 16 L-methionine + 44 L-leucine + 34 L-valine + 38 L-isoleucine + 38 L-lysine + 29 L-proline + 10 L-histidine + 26 L-phenylalanine + 24 L-tyrosine  (cytoplasm)